Cardiolipin Biosynthesis CL(12:0/i-16:0/i-18:0/i-18:0) (SMP0194340)

Organism: Homo sapiens
Category: Metabolite Pathway / Metabolic

Summary
Cardiolipin (CL) is an important component of the inner mitochondrial membrane where it constitutes about 20% of the total lipid composition. It is essential for the optimal function of numerous enzymes that are involved in mitochondrial energy metabolism (Wikipedia). Cardiolipin biosynthesis occurs mainly in the mitochondria, but there also exists an alternative synthesis route for CDP-diacylglycerol that takes place in the endoplasmic reticulum. This second route may supplement this pathway. All membrane-localized enzymes are coloured dark green in the image. First, dihydroxyacetone phosphate (or glycerone phosphate) from glycolysis is used by the cytosolic enzyme glycerol-3-phosphate dehydrogenase [NAD(+)] to synthesize sn-glycerol 3-phosphate. Second, the mitochondrial outer membrane enzyme glycerol-3-phosphate acyltransferase esterifies an acyl-group to the sn-1 position of sn-glycerol 3-phosphate to form 1-acyl-sn-glycerol 3-phosphate (lysophosphatidic acid or LPA). Third, the enzyme 1-acyl-sn-glycerol-3-phosphate acyltransferase converts LPA into phosphatidic acid (PA or 1,2-diacyl-sn-glycerol 3-phosphate) by esterifying an acyl-group to the sn-2 position of the glycerol backbone. PA is then transferred to the inner mitochondrial membrane to continue cardiolipin synthesis. Fourth, magnesium-dependent phosphatidate cytidylyltransferase catalyzes the conversion of PA into CDP-diacylglycerol. Fifth, CDP-diacylglycerol--glycerol-3-phosphate 3-phosphatidyltransferase synthesizes phosphatidylglycerophosphate (PGP). Sixth, phosphatidylglycerophosphatase and protein-tyrosine phosphatase dephosphorylates PGP to form phosphatidylglycerol (PG). Last, cardiolipin synthase catalyzes the synthesis of cardiolipin by transferring a phosphatidyl group from a second CDP-diacylglycerol to PG. It requires a divalent metal cation cofactor.

Proteins
Glycerol-3-phosphate dehydrogenase [NAD(+)], cytoplasmic (GPD1, P21695); 1-Acyl-sn-glycerol-3-phosphate acyltransferase epsilon (AGPAT5, Q9NUQ2); Phosphatidate cytidylyltransferase 2 (CDS2, O95674); CDP-diacylglycerol--glycerol-3-phosphate 3-phosphatidyltransferase, mitochondrial (PGS1, Q32NB8); Phosphatidylglycerophosphatase and protein-tyrosine phosphatase 1 (PTPMT1, Q8WUK0); Cardiolipin synthase (CRLS1, Q9UJA2); Glycerol-3-phosphate acyltransferase

Genes in the diagram
GPAM

Metabolites
CDP-DG(i-18:0/i-18:0); Coenzyme A; Cytidine monophosphate; Cytidine triphosphate; Dihydroxyacetone phosphate; Glycerol 3-phosphate; Hydrogen Ion; Isohexadecanoyl-CoA; Lauroyl-CoA; LysoPA(12:0/0:0); NAD; NADH; PG(16:0/16:0); Phosphate; Pyrophosphate; Water

Reactions among these elements
1. Dihydroxyacetone phosphate + NADH => Glycerol 3-phosphate + NAD; enzyme: Glycerol-3-phosphate dehydrogenase [NAD(+)], cytoplasmic (GPD1)
2. Lauroyl-CoA + Glycerol 3-phosphate => Coenzyme A + LysoPA(12:0/0:0); enzyme: Glycerol-3-phosphate acyltransferase (GPAM), glycerol-3-phosphate acyltransferase

References
PMID 16678169, PMID 21173190, PMID 22409430, PMID 16460752, PMID 24549054, PMID 7772607, PMID 14702039, PMID 17974005